AGORA2 Streptococcus pneumoniae GA58981: Thiamine metabolism
Organism: Streptococcus pneumoniae GA58981
9 reactions and 12 genes.

reaction | equation | compartment | EC | gene rule | PMID
tRNA uracil 4-sulfurtransferase | Adenylyl-[ThiS protein] + S-sulfanylcysteine-[IscS protein] + NADPH <-> AMP + HS-[IscS protein] + NADP+ + Thiocarboxy-[ThiS protein] | cytosol | - | 1131628.3.943_15.peg | -
thiazole phosphate synthesis | ATP + L-cysteine + 1-deoxy-D-xylulose 5-phosphate + L-tyrosine -> 4-Hydroxy-benzyl alcohol + 4-Methyl-5-(2-phosphoethyl)-thiazole + L-alanine + AMP + CO2 + H2O + H+ + Diphosphate | cytosol | - | unknown genes and CN47_RS09260 and unknown genes | -
thiamine-phosphate diphosphorylase | 2-Methyl-4-amino-5-hydroxymethylpyrimidine diphosphate + 4-Methyl-5-(2-phosphoethyl)-thiazole + H+ -> Diphosphate + Thiamin monophosphate | cytosol | 2.5.1.3 | CN47_RS07260 or CN47_RS07225 | -
Thiamine-phosphate diphosphorylase | 2-Methyl-4-amino-5-hydroxymethylpyrimidine diphosphate + 4-Methyl-5-[2-(phosphonooxy)ethyl]-1,3-thiazole-2-carboxylate + 2 H+ <-> CO2 + Diphosphate + Thiamin monophosphate | cytosol | - | 1131628.3.784_5.peg or 1131628.3.792_5.peg | -
Thiamin Pyrophosphokinase (Ec 2.7.6.2) | ATP + Thiamin -> AMP + H+ + Thiamine diphosphate | cytosol | 2.7.6.2 | CN47_RS13335 | -
thiaminase | H2O + Thiamin -> 4-Amino-5-hydroxymethyl-2-methylpyrimidine + 4-Methyl-5-(2-hydroxyethyl)-thiazole + H+ | cytosol | 3.5.99.2 | CN47_RS07250 | -
hydroxymethylpyrimidine kinase (ATP) | 4-Amino-5-hydroxymethyl-2-methylpyrimidine + ATP -> 4-Amino-2-methyl-5-phosphomethylpyrimidine + ADP + H+ | cytosol | 2.7.1.49 | CN47_RS07265 | -
phosphomethylpyrimidine kinase | 4-Amino-2-methyl-5-phosphomethylpyrimidine + ATP -> 2-Methyl-4-amino-5-hydroxymethylpyrimidine diphosphate + ADP | cytosol | 2.7.4.7 | 1131628.3.793_18.peg | -
hydroxyethylthiazole kinase | 4-Methyl-5-(2-hydroxyethyl)-thiazole + ATP -> 4-Methyl-5-(2-phosphoethyl)-thiazole + ADP + H+ | cytosol | 2.7.1.50 | CN47_RS07255 or CN47_RS07220 | -

Genes: CN47_RS07255, CN47_RS07220, CN47_RS07265, 1131628.3.793_18.peg, 1131628.3.943_15.peg, CN47_RS09260, CN47_RS13335, CN47_RS07250, CN47_RS07260, CN47_RS07225, 1131628.3.784_5.peg, 1131628.3.792_5.peg